One subsystem of Gut microbiome atlas model msp_0763, a genome-scale metabolic model of Oscillibacter sp. ER4 / Firmicutes bacterium CAG:129 59 24 (metagenomic species pangenome msp_0763): 4 reactions.
The model file names no subsystems; reactions are grouped by the subsystem or pathway that their identifiers have in BiGG, VMH, KEGG or MetaCyc, so a group may be only a fragment of its pathway.

1. ATP:selenide, water phosphotransferase, EC 2.7.9.3
   H2O + ATP + Selenide <=> Phosphate + AMP + 2 H+ + Selenophosphate  (cytosol)

2. selenocysteine synthase, EC 2.9.1.1
   2 H+ + Selenophosphate + L-Seryl-tRNA(Sec) <=> Phosphate + L-Selenocysteinyl-tRNA(Sec)  (cytosol)

3. Selenomethionine methanethiol-lyase (deaminating), EC 4.4.1.11
   H2O + Selenomethionine <=> NH3 + 2-Oxobutyrate + Methaneselenol  (cytosol)

4. ATP:sulfate adenylyltransferase, EC 2.7.7.4
   ATP + Selenate <=> PPi + Adenylylselenate  (cytosol)

Subsystem: Selenocompound metabolism